Pathway: Biosynthesis of secondary metabolites - Corynebacterium sp. Z-1
KEGG pathway core01110
Organism: Corynebacterium sp. Z-1 (Prokaryotes > Bacteria > Actinomycetota > Corynebacterium)
Projected from a reference pathway through KEGG orthologs, so not all of it need apply to this organism.
Only part of this genome's gene assignments is listed here.
Class: Pathway map

## Valine/isoleucine biosynthesis, pyruvate => valine / 2-oxobutanoate => isoleucine (module M00019, complete in this genome)
1) Pyruvate <=> (S)-2-Acetolactate. (S)-2-Acetolactate + CO2 <=> 2 Pyruvate (R00226, EC 2.2.1.6). Catalysed by acetolactate synthase I/III small subunit: ilvN (RIU96_07435).
2) (S)-2-Acetolactate <=> 3-Hydroxy-3-methyl-2-oxobutanoic acid (R05071, EC 1.1.1.86). Catalysed by ketol-acid reductoisomerase: ilvC (RIU96_07440).
3) 3-Hydroxy-3-methyl-2-oxobutanoic acid <=> (R)-2,3-Dihydroxy-3-methylbutanoate. (R)-2,3-Dihydroxy-3-methylbutanoate + NADP+ <=> 3-Hydroxy-3-methyl-2-oxobutanoic acid + NADPH + H+ (R04440, EC 1.1.1.86). Catalysed by ketol-acid reductoisomerase: ilvC.
Alternative to steps 2-3: (S)-2-Acetolactate => (R)-2,3-Dihydroxy-3-methylbutanoate. (R)-2,3-Dihydroxy-3-methylbutanoate + NADP+ <=> (S)-2-Acetolactate + NADPH + H+ (R04439, EC 1.1.1.86). Catalysed by ketol-acid reductoisomerase: ilvC.
4) (R)-2,3-Dihydroxy-3-methylbutanoate <=> 3-Methyl-2-oxobutanoic acid. (R)-2,3-Dihydroxy-3-methylbutanoate <=> 3-Methyl-2-oxobutanoic acid + H2O (R04441, EC 4.2.1.9). Catalysed by dihydroxy-acid dehydratase: ilvD (RIU96_07415).
5) 3-Methyl-2-oxobutanoic acid <=> L-Valine. Reaction R01214.
6) New starting compound: 2-Oxobutanoate <=> (S)-2-Aceto-2-hydroxybutanoate. Pyruvate + 2-Oxobutanoate <=> (S)-2-Aceto-2-hydroxybutanoate + CO2 (R08648, EC 2.2.1.6). Catalysed by acetolactate synthase I/III small subunit: ilvN.
7) (S)-2-Aceto-2-hydroxybutanoate <=> (R)-3-Hydroxy-3-methyl-2-oxopentanoate (R05069, EC 1.1.1.86). Catalysed by ketol-acid reductoisomerase: ilvC.
8) (R)-3-Hydroxy-3-methyl-2-oxopentanoate <=> (R)-2,3-Dihydroxy-3-methylpentanoate. (R)-2,3-Dihydroxy-3-methylpentanoate + NADP+ <=> (R)-3-Hydroxy-3-methyl-2-oxopentanoate + NADPH + H+ (R05068, EC 1.1.1.86). Catalysed by ketol-acid reductoisomerase: ilvC.
9) (R)-2,3-Dihydroxy-3-methylpentanoate <=> (S)-3-Methyl-2-oxopentanoic acid. (R)-2,3-Dihydroxy-3-methylpentanoate <=> (S)-3-Methyl-2-oxopentanoic acid + H2O (R05070, EC 4.2.1.9). Catalysed by dihydroxy-acid dehydratase: ilvD.
10) (S)-3-Methyl-2-oxopentanoic acid <=> L-Isoleucine. Reaction R02199.

## Histidine biosynthesis, PRPP => histidine (module M00026, complete in this genome)
1) 5-Phospho-alpha-D-ribose 1-diphosphate <=> 1-(5-Phospho-D-ribosyl)-ATP. 1-(5-Phospho-D-ribosyl)-ATP + Diphosphate <=> ATP + 5-Phospho-alpha-D-ribose 1-diphosphate (R01071, EC 2.4.2.17). Catalysed by ATP phosphoribosyltransferase: hisG (RIU96_08380).
2) 1-(5-Phospho-D-ribosyl)-ATP <=> Phosphoribosyl-AMP. Reaction R04035.
3) Phosphoribosyl-AMP <=> 5-(5-Phospho-D-ribosylaminoformimino)-1-(5-phosphoribosyl)-imidazole-4-carboxamide. Phosphoribosyl-AMP + H2O <=> 5-(5-Phospho-D-ribosylaminoformimino)-1-(5-phosphoribosyl)-imidazole-4-carboxamide (R04037, EC 3.5.4.19). Catalysed by phosphoribosyl-AMP cyclohydrolase: hisI (RIU96_09920).
4) 5-(5-Phospho-D-ribosylaminoformimino)-1-(5-phosphoribosyl)-imidazole-4-carboxamide <=> N-(5'-Phospho-D-1'-ribulosylformimino)-5-amino-1-(5''-phospho-D-ribosyl)-4-imidazolecarboxamide. Reaction R04640.
5) N-(5'-Phospho-D-1'-ribulosylformimino)-5-amino-1-(5''-phospho-D-ribosyl)-4-imidazolecarboxamide <=> D-erythro-1-(Imidazol-4-yl)glycerol 3-phosphate. N-(5'-Phospho-D-1'-ribulosylformimino)-5-amino-1-(5''-phospho-D-ribosyl)-4-imidazolecarboxamide + L-Glutamine <=> D-erythro-1-(Imidazol-4-yl)glycerol 3-phosphate + 1-(5'-Phosphoribosyl)-5-amino-4-imidazolecarboxamide + L-Glutamate (R04558, EC 4.3.2.10). Catalysed by imidazole glycerol-phosphate synthase subunit HisF: hisF (RIU96_09925); imidazole glycerol-phosphate synthase subunit HisH: hisH (RIU96_09940).
6) D-erythro-1-(Imidazol-4-yl)glycerol 3-phosphate <=> 3-(Imidazol-4-yl)-2-oxopropyl phosphate. Reaction R03457.
7) 3-(Imidazol-4-yl)-2-oxopropyl phosphate <=> L-Histidinol phosphate. Reaction R03243.
8) L-Histidinol phosphate <=> L-Histidinol. L-Histidinol phosphate + H2O <=> L-Histidinol + Orthophosphate (R03013, EC 3.1.3.15). Catalysed by histidinol-phosphatase: hisN (RIU96_05310).
9) L-Histidinol <=> L-Histidinal. L-Histidinol + NAD+ <=> L-Histidinal + NADH + H+ (R03012, EC 1.1.1.23). Catalysed by histidinol dehydrogenase: hisD (RIU96_09965).
10) L-Histidinal <=> L-Histidine. L-Histidinal + H2O + NAD+ <=> L-Histidine + NADH + H+ (R01163, EC 1.1.1.23). Catalysed by histidinol dehydrogenase: hisD.

## C5 isoprenoid biosynthesis, non-mevalonate pathway (module M00096, complete in this genome)
1) D-Glyceraldehyde 3-phosphate + Pyruvate <=> 1-Deoxy-D-xylulose 5-phosphate. Pyruvate + D-Glyceraldehyde 3-phosphate <=> 1-Deoxy-D-xylulose 5-phosphate + CO2 (R05636, EC 2.2.1.7). Catalysed by 1-deoxy-D-xylulose-5-phosphate synthase: dxs (RIU96_09095).
2) 1-Deoxy-D-xylulose 5-phosphate <=> 2-C-Methyl-D-erythritol 4-phosphate. 2-C-Methyl-D-erythritol 4-phosphate + NADP+ <=> 1-Deoxy-D-xylulose 5-phosphate + NADPH + H+ (R05688, EC 1.1.1.267). Catalysed by 1-deoxy-D-xylulose-5-phosphate reductoisomerase: dxr (RIU96_09600).
3) 2-C-Methyl-D-erythritol 4-phosphate <=> 4-(Cytidine 5'-diphospho)-2-C-methyl-D-erythritol. Reaction R05633.
4) 4-(Cytidine 5'-diphospho)-2-C-methyl-D-erythritol <=> 2-Phospho-4-(cytidine 5'-diphospho)-2-C-methyl-D-erythritol. Reaction R05634.
5) 2-Phospho-4-(cytidine 5'-diphospho)-2-C-methyl-D-erythritol <=> 2-C-Methyl-D-erythritol 2,4-cyclodiphosphate. 2-Phospho-4-(cytidine 5'-diphospho)-2-C-methyl-D-erythritol <=> 2-C-Methyl-D-erythritol 2,4-cyclodiphosphate + CMP (R05637, EC 4.6.1.12). Catalysed by 2-C-methyl-D-erythritol 2,4-cyclodiphosphate synthase: ispF (RIU96_00320).
6) 2-C-Methyl-D-erythritol 2,4-cyclodiphosphate <=> 1-Hydroxy-2-methyl-2-butenyl 4-diphosphate. 2-C-Methyl-D-erythritol 2,4-cyclodiphosphate + 2 Reduced ferredoxin <=> 1-Hydroxy-2-methyl-2-butenyl 4-diphosphate + H2O + 2 Oxidized ferredoxin (R08689, EC 1.17.7.1). Catalysed by (E)-4-hydroxy-3-methylbut-2-enyl-diphosphate synthase: ispG (RIU96_09590). Alternatively: 1-Hydroxy-2-methyl-2-butenyl 4-diphosphate + H2O + Oxidized flavodoxin <=> 2-C-Methyl-D-erythritol 2,4-cyclodiphosphate + Reduced flavodoxin (R10859, EC 1.17.7.3). Catalysed by (E)-4-hydroxy-3-methylbut-2-enyl-diphosphate synthase: ispG.
7) 1-Hydroxy-2-methyl-2-butenyl 4-diphosphate <=> Isopentenyl diphosphate. Reaction R05884.
8) Isopentenyl diphosphate <=> Dimethylallyl diphosphate (R01123, EC 5.3.3.2). Catalysed by isopentenyl-diphosphate Delta-isomerase: idi (RIU96_02590), idi (RIU96_03110).

## Glyoxylate cycle (module M00012, complete in this genome)
1) Acetyl-CoA + Oxaloacetate <=> Citrate. Reaction R00351.
2) Citrate <=> cis-Aconitate. Citrate <=> cis-Aconitate + H2O (R01325, EC 4.2.1.3). Catalysed by aconitate hydratase A / 2-methylisocitrate dehydratase: acnA (RIU96_08480).
3) cis-Aconitate <=> Isocitrate. Isocitrate <=> cis-Aconitate + H2O (R01900, EC 4.2.1.3). Catalysed by aconitate hydratase A / 2-methylisocitrate dehydratase: acnA.
4) Isocitrate <=> Glyoxylate. Isocitrate <=> Succinate + Glyoxylate (R00479, EC 4.1.3.1). Catalysed by isocitrate/methylisocitrate lyase: aceA (RIU96_01710).
5) Acetyl-CoA + Glyoxylate => (S)-Malate. Reaction R00472 or R00473 then R10612.
6) (S)-Malate <=> Oxaloacetate. (S)-Malate + NAD+ <=> Oxaloacetate + NADH + H+ (R00342, EC 1.1.1.37). Catalysed by malate dehydrogenase: RIU96_11150.

## Leucine biosynthesis, 2-oxoisovalerate => 2-oxoisocaproate (module M00432, complete in this genome)
1) 3-Methyl-2-oxobutanoic acid + Acetyl-CoA <=> alpha-Isopropylmalate. alpha-Isopropylmalate + CoA <=> Acetyl-CoA + 3-Methyl-2-oxobutanoic acid + H2O (R01213, EC 2.3.3.13). Catalysed by 2-isopropylmalate synthase: leuA (RIU96_03140).
2) alpha-Isopropylmalate <=> (2R,3S)-3-Isopropylmalate. alpha-Isopropylmalate <=> 2-Isopropylmaleate + H2O (R03968, EC 4.2.1.33). Catalysed by 3-isopropylmalate/(R)-2-methylmalate dehydratase large subunit: leuC (RIU96_07760); 3-isopropylmalate/(R)-2-methylmalate dehydratase small subunit: leuD (RIU96_07765). Then: (2R,3S)-3-Isopropylmalate <=> 2-Isopropylmaleate + H2O (R04001, EC 4.2.1.33). Catalysed by 3-isopropylmalate/(R)-2-methylmalate dehydratase large subunit: leuC; 3-isopropylmalate/(R)-2-methylmalate dehydratase small subunit: leuD.
3) (2R,3S)-3-Isopropylmalate => 4-Methyl-2-oxopentanoate. Reaction R04426 then R01652.

## Cysteine biosynthesis, serine => cysteine (module M00021, complete in this genome)
1) L-Serine <=> O-Acetyl-L-serine. L-Serine + Acetyl-CoA <=> O-Acetyl-L-serine + CoA (R00586, EC 2.3.1.30). Catalysed by serine O-acetyltransferase: epsC (RIU96_00020).
2) O-Acetyl-L-serine + Hydrogen sulfide <=> L-Cysteine. O-Acetyl-L-serine + Hydrogen sulfide <=> L-Cysteine + Acetate (R00897, EC 2.5.1.47). Catalysed by cysteine synthase: cysK (RIU96_00015).

## Lysine biosynthesis, DAP aminotransferase pathway, aspartate => lysine (module M00527, partly present)
1) L-Aspartate <=> 4-Phospho-L-aspartate. Reaction R00480.
2) 4-Phospho-L-aspartate <=> L-Aspartate 4-semialdehyde. L-Aspartate 4-semialdehyde + Orthophosphate + NADP+ <=> 4-Phospho-L-aspartate + NADPH + H+ (R02291, EC 1.2.1.11). Catalysed by aspartate-semialdehyde dehydrogenase: RIU96_03155.
3) L-Aspartate 4-semialdehyde <=> (2S,4S)-4-Hydroxy-2,3,4,5-tetrahydrodipicolinate. L-Aspartate 4-semialdehyde + Pyruvate <=> (2S,4S)-4-Hydroxy-2,3,4,5-tetrahydrodipicolinate + H2O (R10147, EC 4.3.3.7). Catalysed by 4-hydroxy-tetrahydrodipicolinate synthase: dapA (RIU96_09420).
4) (2S,4S)-4-Hydroxy-2,3,4,5-tetrahydrodipicolinate <=> 2,3,4,5-Tetrahydrodipicolinate. 2,3,4,5-Tetrahydrodipicolinate + NAD+ + H2O <=> (2S,4S)-4-Hydroxy-2,3,4,5-tetrahydrodipicolinate + NADH + H+ (R04198, EC 1.17.1.8). Catalysed by 4-hydroxy-tetrahydrodipicolinate reductase: dapB (RIU96_09430). Alternatively: 2,3,4,5-Tetrahydrodipicolinate + NADP+ + H2O <=> (2S,4S)-4-Hydroxy-2,3,4,5-tetrahydrodipicolinate + NADPH + H+ (R04199, EC 1.17.1.8). Catalysed by 4-hydroxy-tetrahydrodipicolinate reductase: dapB.
5) 2,3,4,5-Tetrahydrodipicolinate <=> LL-2,6-Diaminoheptanedioate. Reaction R07613.
6) LL-2,6-Diaminoheptanedioate <=> meso-2,6-Diaminoheptanedioate (R02735, EC 5.1.1.7). Catalysed by diaminopimelate epimerase: dapF (RIU96_09265).
7) meso-2,6-Diaminoheptanedioate <=> L-Lysine. meso-2,6-Diaminoheptanedioate <=> L-Lysine + CO2 (R00451, EC 4.1.1.20). Catalysed by diaminopimelate decarboxylase: lysA (RIU96_07140).

## Heme biosynthesis, plants and bacteria, glutamate => heme (module M00121, partly present)
1) L-Glutamate <=> L-Glutamyl-tRNA(Glu). tRNA(Glu) + L-Glutamate + ATP <=> L-Glutamyl-tRNA(Glu) + Diphosphate + AMP (R05578, EC 6.1.1.17). Catalysed by glutamyl-tRNA synthetase: gluQRS (RIU96_03055), gltX (RIU96_07510).
2) L-Glutamyl-tRNA(Glu) <=> (S)-4-Amino-5-oxopentanoate. Reaction R04109.
3) (S)-4-Amino-5-oxopentanoate <=> 5-Aminolevulinate. 5-Aminolevulinate <=> (S)-4-Amino-5-oxopentanoate (R02272, EC 5.4.3.8). Catalysed by glutamate-1-semialdehyde 2,1-aminomutase: hemL (RIU96_03780).
4) 5-Aminolevulinate <=> Porphobilinogen. 2 5-Aminolevulinate <=> Porphobilinogen + 2 H2O (R00036, EC 4.2.1.24). Catalysed by porphobilinogen synthase: hemB (RIU96_03745).
5) Porphobilinogen <=> Hydroxymethylbilane. 4 Porphobilinogen + H2O <=> Hydroxymethylbilane + 4 Ammonia (R00084, EC 2.5.1.61). Catalysed by hydroxymethylbilane synthase: hemC (RIU96_03735).
6) Hydroxymethylbilane <=> Uroporphyrinogen III. Reaction R03165.
7) Uroporphyrinogen III <=> Coproporphyrinogen III. Uroporphyrinogen III <=> Coproporphyrinogen III + 4 CO2 (R03197, EC 4.1.1.37). Catalysed by uroporphyrinogen decarboxylase: hemE (RIU96_03765).
8) Coproporphyrinogen III <=> Protoporphyrinogen IX. Reaction R03220 or R06895.
9) Protoporphyrinogen IX => Protoporphyrin. Reaction R03222 or R09489 or R12605.
10) Protoporphyrin <=> Heme. Reaction R00310.

## Trehalose biosynthesis, D-glucose-1P => trehalose (module M00565, partly present)
1) D-Glucose 1-phosphate <=> ADP-glucose. ATP + D-Glucose 1-phosphate <=> Diphosphate + ADP-glucose (R00948, EC 2.7.7.27). Catalysed by glucose-1-phosphate adenylyltransferase: glgC (RIU96_06940).
2) ADP-glucose <=> Amylose. Reaction R02421.
3) Amylose <=> Starch (R02110, EC 2.4.1.18). Catalysed by 1,4-alpha-glucan branching enzyme: glgB (RIU96_07260).
4) Starch <=> Maltodextrin. Starch + n H2O <=> (n+1) Maltodextrin (R11261, EC 3.2.1.68). Catalysed by isoamylase: glgX (RIU96_09990).
5) Maltodextrin <=> 1-alpha-D-[(1->4)-alpha-D-Glucosyl](n-1)-alpha-D-glucopyranoside (R01824, EC 5.4.99.15). Catalysed by (1->4)-alpha-D-glucan 1-alpha-D-glucosylmutase: treY (RIU96_10005).
6) 1-alpha-D-[(1->4)-alpha-D-Glucosyl](n-1)-alpha-D-glucopyranoside <=> alpha,alpha-Trehalose. 1-alpha-D-[(1->4)-alpha-D-Glucosyl](n-1)-alpha-D-glucopyranoside + H2O <=> alpha,alpha-Trehalose + Maltodextrin (R11256, EC 3.2.1.141). Catalysed by maltooligosyltrehalose trehalohydrolase: treZ (RIU96_10030).

## Ornithine-ammonia cycle (module M00978, partly present)
1) Ammonia <=> L-Glutamine. ATP + L-Glutamate + Ammonia <=> ADP + Orthophosphate + L-Glutamine (R00253, EC 6.3.1.2). Catalysed by glutamine synthetase: glnA (RIU96_04860), glnA (RIU96_10425), glnA (RIU96_10500).
2) L-Glutamine <=> Carbamoyl phosphate. 2 ATP + L-Glutamine + HCO3- + H2O <=> 2 ADP + Orthophosphate + L-Glutamate + Carbamoyl phosphate (R00575, EC 6.3.5.5). Catalysed by carbamoyl-phosphate synthase large subunit: carB (RIU96_08750); carbamoyl-phosphate synthase small subunit: carA (RIU96_08755).
3) Carbamoyl phosphate <=> L-Citrulline. Carbamoyl phosphate + L-Ornithine <=> Orthophosphate + L-Citrulline (R01398, EC 2.1.3.3). Catalysed by ornithine carbamoyltransferase: argF (RIU96_08035).
4) L-Citrulline <=> N-(L-Arginino)succinate. Reaction R01954.
5) N-(L-Arginino)succinate <=> L-Arginine. N-(L-Arginino)succinate <=> Fumarate + L-Arginine (R01086, EC 4.3.2.1). Catalysed by argininosuccinate lyase: argH (RIU96_08050).
6) L-Arginine <=> CO2 + Ammonia. Reaction R13308.

## Threonine biosynthesis, aspartate => homoserine => threonine (module M00018, partly present)
1) L-Aspartate <=> 4-Phospho-L-aspartate. Reaction R00480.
2) 4-Phospho-L-aspartate <=> L-Aspartate 4-semialdehyde. Reaction R02291 (RIU96_03155), as in step 2 of module M00527.
3) L-Aspartate 4-semialdehyde <=> L-Homoserine. Reaction R01773 or R01775.
4) L-Homoserine <=> O-Phospho-L-homoserine. ATP + L-Homoserine <=> ADP + O-Phospho-L-homoserine (R01771, EC 2.7.1.39). Catalysed by homoserine kinase: thrB (RIU96_07150).
5) O-Phospho-L-homoserine <=> L-Threonine. O-Phospho-L-homoserine + H2O <=> L-Threonine + Orthophosphate (R01466, EC 4.2.3.1). Catalysed by threonine synthase: thrC (RIU96_10480).

## Further reactions
Acetyl-CoA <=> Acetoacetyl-CoA. 2 Acetyl-CoA <=> CoA + Acetoacetyl-CoA (R00238, EC 2.3.1.9). Catalysed by acetyl-CoA C-acetyltransferase: RIU96_10400, RIU96_11130.
Isochorismate <=> 2-Succinyl-5-enolpyruvyl-6-hydroxy-3-cyclohexene-1-carboxylate. Isochorismate + 2-Oxoglutarate <=> 2-Succinyl-5-enolpyruvyl-6-hydroxy-3-cyclohexene-1-carboxylate + CO2 (R08165, EC 2.2.1.9). Catalysed by 2-succinyl-5-enolpyruvyl-6-hydroxy-3-cyclohexene-1-carboxylate synthase: menD (RIU96_03895).
(1R,6R)-6-Hydroxy-2-succinylcyclohexa-2,4-diene-1-carboxylate <=> 2-Succinylbenzoate. 2-Succinylbenzoate + H2O <=> (1R,6R)-6-Hydroxy-2-succinylcyclohexa-2,4-diene-1-carboxylate (R04031, EC 4.2.1.113). Catalysed by o-succinylbenzoate synthase: RIU96_03880.
2-Succinylbenzoate <=> 2-Succinylbenzoyl-CoA. ATP + 2-Succinylbenzoate + CoA <=> AMP + Diphosphate + 2-Succinylbenzoyl-CoA (R04030, EC 6.2.1.26). Catalysed by o-succinylbenzoate---CoA ligase: menE (RIU96_03860).
Glycine <=> L-Serine. 5,10-Methylenetetrahydrofolate + Glycine + H2O <=> Tetrahydrofolate + L-Serine (R00945, EC 2.1.2.1). Catalysed by glycine hydroxymethyltransferase: glyA (RIU96_06540).
Glycine <=> Ammonia. Glycine + Tetrahydrofolate + NAD+ <=> 5,10-Methylenetetrahydrofolate + Ammonia + CO2 + NADH + H+ (R01221, EC 1.4.1.27). Catalysed by glycine cleavage system P protein (glycine dehydrogenase): gcvP (RIU96_10370); dihydrolipoyl dehydrogenase: lpdA (RIU96_03575); glycine cleavage system T protein (aminomethyltransferase): gcvT (RIU96_10375); glycine cleavage system H protein: gcvH (RIU96_10380).
2,5-Diamino-6-(5-phospho-D-ribosylamino)pyrimidin-4(3H)-one <=> 5-Amino-6-(5'-phosphoribosylamino)uracil. 2,5-Diamino-6-(5-phospho-D-ribosylamino)pyrimidin-4(3H)-one + H2O <=> 5-Amino-6-(5'-phosphoribosylamino)uracil + Ammonia (R03459, EC 3.5.4.26). Catalysed by diaminohydroxyphosphoribosylaminopyrimidine deaminase / 5-amino-6-(5-phosphoribosylamino)uracil reductase: ribD (RIU96_08680).
5-Amino-6-(5'-phosphoribosylamino)uracil <=> 5-Amino-6-(5'-phospho-D-ribitylamino)uracil. 5-Amino-6-(5'-phospho-D-ribitylamino)uracil + NADP+ <=> 5-Amino-6-(5'-phosphoribosylamino)uracil + NADPH + H+ (R03458, EC 1.1.1.193). Catalysed by diaminohydroxyphosphoribosylaminopyrimidine deaminase / 5-amino-6-(5-phosphoribosylamino)uracil reductase: ribD.
5-Amino-6-(1-D-ribitylamino)uracil + L-3,4-Dihydroxybutan-2-one 4-phosphate <=> 6,7-Dimethyl-8-(D-ribityl)lumazine. 5-Amino-6-(1-D-ribitylamino)uracil + L-3,4-Dihydroxybutan-2-one 4-phosphate <=> 6,7-Dimethyl-8-(D-ribityl)lumazine + 2 H2O + Orthophosphate (R04457, EC 2.5.1.78). Catalysed by 6,7-dimethyl-8-ribityllumazine synthase: ribH (RIU96_08665).
D-Fructose 6-phosphate <=> D-Mannose 6-phosphate. D-Mannose 6-phosphate <=> D-Fructose 6-phosphate (R00772, EC 5.3.1.8). Catalysed by mannose-6-phosphate isomerase: manA (RIU96_02450).
D-Mannose 6-phosphate <=> D-Mannose 1-phosphate (R01818, EC 5.4.2.8). Catalysed by phosphomannomutase: RIU96_05015.
Uroporphyrinogen III <=> Precorrin 2. 2 S-Adenosyl-L-methionine + Uroporphyrinogen III <=> 2 S-Adenosyl-L-homocysteine + Precorrin 2 (R03194, EC 2.1.1.107). Catalysed by uroporphyrin-III C-methyltransferase: cobA (RIU96_09555).
Indoleglycerol phosphate <=> Indole. Indoleglycerol phosphate <=> Indole + D-Glyceraldehyde 3-phosphate (R02340, EC 4.2.1.20). Catalysed by tryptophan synthase alpha chain: trpA (RIU96_02010).
L-Methionine <=> S-Adenosyl-L-methionine. Orthophosphate + Diphosphate + S-Adenosyl-L-methionine <=> ATP + L-Methionine + H2O (R00177, EC 2.5.1.6). Catalysed by S-adenosylmethionine synthetase: metK (RIU96_08720).
2-Dehydro-3-deoxy-D-arabino-heptonate 7-phosphate <=> 3-Dehydroquinate. 2-Dehydro-3-deoxy-D-arabino-heptonate 7-phosphate <=> 3-Dehydroquinate + Orthophosphate (R03083, EC 4.2.3.4). Catalysed by 3-dehydroquinate synthase: aroB (RIU96_08820).
3-Dehydroquinate <=> 3-Dehydroshikimate. 3-Dehydroquinate <=> 3-Dehydroshikimate + H2O (R03084, EC 4.2.1.10). Catalysed by 3-dehydroquinate dehydratase II: aroQ (RIU96_08815).
Shikimate 3-phosphate <=> 5-O-(1-Carboxyvinyl)-3-phosphoshikimate. Phosphoenolpyruvate + Shikimate 3-phosphate <=> Orthophosphate + 5-O-(1-Carboxyvinyl)-3-phosphoshikimate (R03460, EC 2.5.1.19). Catalysed by 3-phosphoshikimate 1-carboxyvinyltransferase: aroA (RIU96_05095).
5-O-(1-Carboxyvinyl)-3-phosphoshikimate <=> Chorismate. 5-O-(1-Carboxyvinyl)-3-phosphoshikimate <=> Chorismate + Orthophosphate (R01714, EC 4.2.3.5). Catalysed by chorismate synthase: aroC (RIU96_08830).
Indoleglycerol phosphate <=> L-Tryptophan. L-Serine + Indoleglycerol phosphate <=> L-Tryptophan + D-Glyceraldehyde 3-phosphate + H2O (R02722, EC 4.2.1.20). Catalysed by tryptophan synthase alpha chain: trpA.
3-Methyl-2-oxobutanoic acid <=> 2-Dehydropantoate. 5,10-Methylenetetrahydrofolate + 3-Methyl-2-oxobutanoic acid + H2O <=> Tetrahydrofolate + 2-Dehydropantoate (R01226, EC 2.1.2.11). Catalysed by 3-methyl-2-oxobutanoate hydroxymethyltransferase: panB (RIU96_05745).
dTDP-glucose <=> dTDP-4-oxo-6-deoxy-D-glucose. dTDP-glucose <=> dTDP-4-oxo-6-deoxy-D-glucose + H2O (R06513, EC 4.2.1.46). Catalysed by dTDP-glucose 4,6-dehydratase: rfbB (RIU96_03555).
Prephenate <=> Phenylpyruvate. Prephenate <=> Phenylpyruvate + H2O + CO2 (R01373, EC 4.2.1.51). Catalysed by prephenate dehydratase: pheA (RIU96_01350).
L-Arogenate <=> L-Phenylalanine. L-Arogenate <=> L-Phenylalanine + H2O + CO2 (R00691, EC 4.2.1.51). Catalysed by prephenate dehydratase: pheA.
Malonyl-CoA <=> Dodecanoyl-[acyl-carrier protein]. Malonyl-CoA + Acetyl-CoA <=> Dodecanoyl-[acyl-carrier protein] (R11671). Catalysed by 3-oxoacyl-[acyl-carrier protein] reductase: RIU96_10405.
Pyruvate <=> Phosphoenolpyruvate. ATP + Pyruvate <=> ADP + Phosphoenolpyruvate (R00200, EC 2.7.1.40). Catalysed by pyruvate kinase: pyk (RIU96_09895).
Pyruvate <=> Acetyl-CoA. Pyruvate + CoA + NAD+ <=> Acetyl-CoA + CO2 + NADH + H+ (R00209, EC 1.2.1.104). Catalysed by pyruvate dehydrogenase E1 component: aceE (RIU96_10580); dihydrolipoyl dehydrogenase: lpdA; pyruvate dehydrogenase E2 component (dihydrolipoyllysine-residue acetyltransferase): sucB (RIU96_10365).
Dimethylallyl diphosphate <=> tRNA containing 6-isopentenyladenosine. Dimethylallyl diphosphate + tRNA adenine <=> Diphosphate + tRNA containing 6-isopentenyladenosine (R01122, EC 2.5.1.75). Catalysed by tRNA dimethylallyltransferase: miaA (RIU96_09270).
L-Valine <=> 3-Methyl-2-oxobutanoic acid. L-Valine + Pyruvate <=> 3-Methyl-2-oxobutanoic acid + L-Alanine (R01215, EC 2.6.1.66). Catalysed by alanine-synthesizing transaminase: RIU96_01055.
2-Oxoglutarate <=> Succinyl-CoA. 2-Oxoglutarate + CoA + NAD+ <=> Succinyl-CoA + CO2 + NADH + H+ (R08549, EC 1.2.1.105). Catalysed by dihydrolipoyl dehydrogenase: lpdA.
L-Glutamate <=> 2-Oxoglutarate. 2 L-Glutamate + NADP+ <=> L-Glutamine + 2-Oxoglutarate + NADPH + H+ (R00114, EC 1.4.1.13). Catalysed by glutamate synthase (NADPH) large chain: gltB (RIU96_04870).
L-Glutamate <=> L-Glutamyl 5-phosphate. ATP + L-Glutamate <=> ADP + L-Glutamyl 5-phosphate (R00239, EC 2.7.2.11). Catalysed by glutamate 5-kinase: proB (RIU96_11060).
L-Glutamate <=> N-Acetyl-L-glutamate. Acetyl-CoA + L-Glutamate <=> CoA + N-Acetyl-L-glutamate (R00259, EC 2.3.1.1). Catalysed by N-acetylglutamate synthase: RIU96_00615.
N-Acetyl-L-glutamate <=> N-Acetyl-L-glutamate 5-phosphate. ATP + N-Acetyl-L-glutamate <=> ADP + N-Acetyl-L-glutamate 5-phosphate (R02649, EC 2.7.2.8). Catalysed by acetylglutamate kinase: argB (RIU96_08025).
Uroporphyrinogen I <=> Coproporphyrinogen I. Uroporphyrinogen I <=> Coproporphyrinogen I + 4 CO2 (R04972, EC 4.1.1.37). Catalysed by uroporphyrinogen decarboxylase: hemE.
Heme <=> Heme O. Heme + H2O + trans,trans-Farnesyl diphosphate <=> Heme O + Diphosphate (R07411, EC 2.5.1.141). Catalysed by heme o synthase: RIU96_08590.
3-Phospho-D-glycerate <=> 3-Phosphonooxypyruvate. 3-Phospho-D-glycerate + NAD+ <=> 3-Phosphonooxypyruvate + NADH + H+ (R01513, EC 1.1.1.95). Catalysed by D-3-phosphoglycerate dehydrogenase / 2-oxoglutarate reductase: serA (RIU96_07465).
L-Serine <=> Pyruvate. L-Serine <=> Pyruvate + Ammonia (R00220, EC 4.3.1.19). Catalysed by threonine dehydratase: ilvA (RIU96_10040).
L-Serine <=> O-Phospho-L-serine. O-Phospho-L-serine + H2O <=> L-Serine + Orthophosphate (R00582, EC 3.1.3.3). Catalysed by phosphoserine phosphatase: serB (RIU96_11685).
O-Phospho-L-serine <=> 3-Phosphonooxypyruvate. O-Phospho-L-serine + 2-Oxoglutarate <=> 3-Phosphonooxypyruvate + L-Glutamate (R04173, EC 2.6.1.52). Catalysed by phosphoserine aminotransferase: serC (RIU96_05625).
2-(2'-Methylthio)ethylmalic acid <=> 3-(2'-Methylthio)ethylmalic acid (R08620, EC 4.2.1.170). Catalysed by 3-isopropylmalate/(R)-2-methylmalate dehydratase large subunit: leuC.
L-Homocysteine <=> L-Methionine. 5-Methyltetrahydropteroyltri-L-glutamate + L-Homocysteine <=> Tetrahydropteroyltri-L-glutamate + L-Methionine (R04405, EC 2.1.1.14). Catalysed by 5-methyltetrahydropteroyltriglutamate--homocysteine methyltransferase: metE (RIU96_02330).
2-Phospho-D-glycerate <=> Phosphoenolpyruvate. 2-Phospho-D-glycerate <=> Phosphoenolpyruvate + H2O (R00658, EC 4.2.1.11). Catalysed by enolase 1/2/3: eno (RIU96_10715).
Ammonia <=> L-Glutamine. L-Glutamine + H2O <=> L-Glutamate + Ammonia (R00256, EC 3.5.1.2, 6.3.5.5). Catalysed by carbamoyl-phosphate synthase large subunit: carB; carbamoyl-phosphate synthase small subunit: carA; phosphoribosylformylglycinamidine synthase subunit PurQ / glutaminase: purQ (RIU96_00175).
L-Proline <=> (S)-1-Pyrroline-5-carboxylate. L-Proline + NAD+ <=> (S)-1-Pyrroline-5-carboxylate + NADH + H+ (R01248, EC 1.5.1.2). Catalysed by pyrroline-5-carboxylate reductase: proC (RIU96_03705).
L-Proline <=> (S)-1-Pyrroline-5-carboxylate. L-Proline + NADP+ <=> (S)-1-Pyrroline-5-carboxylate + NADPH + H+ (R01251, EC 1.5.1.2). Catalysed by pyrroline-5-carboxylate reductase: proC.
ADP <=> ATP. ATP + NDP <=> ADP + Nucleoside triphosphate (R00331, EC 2.7.4.6). Catalysed by nucleoside-diphosphate kinase: ndk (RIU96_11095).
N-Acetyl-L-glutamate 5-semialdehyde <=> N-Acetyl-L-glutamate 5-phosphate. N-Acetyl-L-glutamate 5-semialdehyde + Orthophosphate + NADP+ <=> N-Acetyl-L-glutamate 5-phosphate + NADPH + H+ (R03443, EC 1.2.1.38). Catalysed by N-acetyl-gamma-glutamyl-phosphate reductase: argC (RIU96_08015).
D-Ribulose 5-phosphate <=> D-Xylulose 5-phosphate (R01529, EC 5.1.3.1). Catalysed by ribulose-phosphate 3-epimerase: rpe (RIU96_08685).
D-Fructose 1,6-bisphosphate <=> Glycerone phosphate + D-Glyceraldehyde 3-phosphate (R01068, EC 4.1.2.13). Catalysed by fructose-bisphosphate aldolase, class II: fbaA (RIU96_00710).
D-Glyceraldehyde 3-phosphate <=> Glycerone phosphate (R01015, EC 5.3.1.1). Catalysed by triosephosphate isomerase (TIM): tpiA (RIU96_08625).
D-Glyceraldehyde 3-phosphate + D-Fructose 6-phosphate <=> D-Erythrose 4-phosphate + D-Xylulose 5-phosphate. D-Fructose 6-phosphate + D-Glyceraldehyde 3-phosphate <=> D-Erythrose 4-phosphate + D-Xylulose 5-phosphate (R01067, EC 2.2.1.1). Catalysed by transketolase: tkt (RIU96_08595).
D-Glyceraldehyde 3-phosphate + Sedoheptulose 7-phosphate <=> D-Xylulose 5-phosphate + D-Ribose 5-phosphate. Sedoheptulose 7-phosphate + D-Glyceraldehyde 3-phosphate <=> D-Ribose 5-phosphate + D-Xylulose 5-phosphate (R01641, EC 2.2.1.1). Catalysed by transketolase: tkt.
D-Glyceraldehyde 3-phosphate + Sedoheptulose 7-phosphate <=> D-Erythrose 4-phosphate + D-Fructose 6-phosphate. Sedoheptulose 7-phosphate + D-Glyceraldehyde 3-phosphate <=> D-Erythrose 4-phosphate + D-Fructose 6-phosphate (R08575, EC 2.2.1.2). Catalysed by transaldolase: tal (RIU96_08600).
D-Fructose 6-phosphate <=> D-Fructose 1,6-bisphosphate. D-Fructose 1,6-bisphosphate + H2O <=> D-Fructose 6-phosphate + Orthophosphate (R00762, EC 3.1.3.11). Catalysed by fructose-1,6-bisphosphatase II: glpX (RIU96_06580).
2-Oxoadipate <=> Glutaryl-CoA. 2-Oxoadipate + CoA + NAD+ <=> Glutaryl-CoA + CO2 + NADH + H+ (R01933, EC 1.2.1.-). Catalysed by dihydrolipoyl dehydrogenase: lpdA.
Indole <=> L-Tryptophan. L-Serine + Indole <=> L-Tryptophan + H2O (R00674, EC 4.2.1.20). Catalysed by tryptophan synthase alpha chain: trpA.
(S)-Malate <=> Oxaloacetate. (S)-Malate + Quinone <=> Oxaloacetate + Hydroquinone (R00361, EC 1.1.5.4). Catalysed by malate dehydrogenase (quinone): mqo (RIU96_09565).
D-Glucose 1-phosphate <=> alpha-D-Glucose 6-phosphate (R00959, EC 5.4.2.2). Catalysed by phosphoglucomutase: pgm (RIU96_11890).
alpha-D-Glucose 6-phosphate <=> beta-D-Glucose 6-phosphate (R02739, EC 5.3.1.9). Catalysed by glucose-6-phosphate isomerase: pgi (RIU96_05815).
beta-D-Glucose 6-phosphate <=> D-Glucono-1,5-lactone 6-phosphate. beta-D-Glucose 6-phosphate + NADP+ <=> D-Glucono-1,5-lactone 6-phosphate + NADPH + H+ (R02736, EC 1.1.1.363, 1.1.1.49). Catalysed by glucose-6-phosphate 1-dehydrogenase: zwf (RIU96_08605).
D-Glucono-1,5-lactone 6-phosphate <=> 6-Phospho-D-gluconate. D-Glucono-1,5-lactone 6-phosphate + H2O <=> 6-Phospho-D-gluconate (R02035, EC 3.1.1.31). Catalysed by 6-phosphogluconolactonase: pgl (RIU96_08615).
6-Phospho-D-gluconate <=> D-Ribulose 5-phosphate. 6-Phospho-D-gluconate + NADP+ <=> D-Ribulose 5-phosphate + CO2 + NADPH + H+ (R01528, EC 1.1.1.44). Catalysed by 6-phosphogluconate dehydrogenase: gndA (RIU96_08220).
6-Phospho-D-gluconate <=> D-Ribulose 5-phosphate. 6-Phospho-D-gluconate + NAD+ <=> D-Ribulose 5-phosphate + CO2 + NADH + H+ (R10221, EC 1.1.1.343). Catalysed by 6-phosphogluconate dehydrogenase: gndA.
beta-D-Glucose 6-phosphate <=> D-Glucono-1,5-lactone 6-phosphate. beta-D-Glucose 6-phosphate + NAD+ <=> D-Glucono-1,5-lactone 6-phosphate + NADH + H+ (R10907, EC 1.1.1.363). Catalysed by glucose-6-phosphate 1-dehydrogenase: zwf.
alpha-D-Glucose 6-phosphate <=> beta-D-Fructose 6-phosphate (R02740, EC 5.3.1.9). Catalysed by glucose-6-phosphate isomerase: pgi.
alpha-D-Glucose 6-phosphate <=> D-Fructose 6-phosphate (R13199, EC 5.3.1.9). Catalysed by glucose-6-phosphate isomerase: pgi.
D-Glucose 1-phosphate <=> D-Glucose 6-phosphate (R08639, EC 5.4.2.2). Catalysed by phosphoglucomutase: pgm.
D-Glucose 6-phosphate <=> D-Glucose. ATP + D-Glucose <=> ADP + D-Glucose 6-phosphate (R00299, EC 2.7.1.2). Catalysed by glucokinase: RIU96_10275.
D-Glucose 6-phosphate <=> D-Fructose 6-phosphate (R00771, EC 5.3.1.9). Catalysed by glucose-6-phosphate isomerase: pgi.
Starch <=> D-Glucose 1-phosphate. Starch + Orthophosphate <=> Amylose + D-Glucose 1-phosphate (R02111, EC 2.4.1.1). Catalysed by 4-alpha-glucanotransferase: malQ (RIU96_10860).
Starch <=> Maltose + Dextrin. Starch <=> Dextrin + Maltose (R02112, EC 3.2.1.1). Catalysed by maltose alpha-D-glucosyltransferase / alpha-amylase: treS (RIU96_10930).
Maltodextrin <=> Maltose. Maltodextrin + H2O <=> Maltose (R11262, EC 3.2.1.1). Catalysed by maltose alpha-D-glucosyltransferase / alpha-amylase: treS.
O-Succinyl-L-homoserine <=> Succinate + L-Cystathionine. O-Succinyl-L-homoserine + L-Cysteine <=> L-Cystathionine + Succinate (R03260, EC 2.5.1.48). Catalysed by cystathionine gamma-synthase: RIU96_11275.
L-Threonine <=> 2-Oxobutanoate. L-Threonine <=> 2-Oxobutanoate + Ammonia (R00996, EC 4.3.1.19). Catalysed by threonine dehydratase: ilvA.
Aminofructose 6-phosphate <=> Iminoerythrose 4-phosphate. Aminofructose 6-phosphate + D-Ribose 5-phosphate <=> Iminoerythrose 4-phosphate + Sedoheptulose 7-phosphate (R06590, EC 2.2.1.1). Catalysed by transketolase: tkt.
AMP <=> ADP. ATP + AMP <=> 2 ADP (R00127, EC 2.7.4.3). Catalysed by adenylate kinase: RIU96_04270.
IMP <=> 1-(5'-Phosphoribosyl)-5-formamido-4-imidazolecarboxamide. IMP + H2O <=> 1-(5'-Phosphoribosyl)-5-formamido-4-imidazolecarboxamide (R01127, EC 3.5.4.10). Catalysed by phosphoribosylaminoimidazolecarboxamide formyltransferase / IMP cyclohydrolase: purH (RIU96_05855).
IMP <=> Xanthosine 5'-phosphate. IMP + NAD+ + H2O <=> Xanthosine 5'-phosphate + NADH + H+ (R01130, EC 1.1.1.205). Catalysed by IMP dehydrogenase: RIU96_04475.
Xanthosine 5'-phosphate <=> Xanthine. Xanthosine 5'-phosphate + Diphosphate <=> Xanthine + 5-Phospho-alpha-D-ribose 1-diphosphate (R02142, EC 2.4.2.8). Catalysed by hypoxanthine phosphoribosyltransferase: hpt (RIU96_00455).
Sulfate <=> Adenylyl sulfate. ATP + Sulfate <=> Diphosphate + Adenylyl sulfate (R00529, EC 2.7.7.4). Catalysed by sulfate adenylyltransferase subunit 2: cysD (RIU96_01010).
L-Asparagine <=> L-Aspartate. ATP + L-Aspartate + L-Glutamine + H2O <=> AMP + Diphosphate + L-Asparagine + L-Glutamate (R00578, EC 6.3.5.4). Catalysed by asparagine synthase (glutamine-hydrolysing): asnB (RIU96_10330).
5-Phosphoribosylamine <=> 5-Phospho-alpha-D-ribose 1-diphosphate. 5-Phosphoribosylamine + Diphosphate + L-Glutamate <=> L-Glutamine + 5-Phospho-alpha-D-ribose 1-diphosphate + H2O (R01072, EC 2.4.2.14). Catalysed by amidophosphoribosyltransferase: purF (RIU96_00155).
beta-D-Glucose <=> beta-D-Glucose 6-phosphate. ATP + beta-D-Glucose <=> ADP + beta-D-Glucose 6-phosphate (R01600, EC 2.7.1.2). Catalysed by glucokinase: RIU96_10275.
beta-D-Glucose <=> beta-D-Glucose 6-phosphate. Polyphosphate + beta-D-Glucose <=> Polyphosphate + beta-D-Glucose 6-phosphate (R02187, EC 2.7.1.63). Catalysed by polyphosphate glucokinase: RIU96_09130.
alpha-D-Glucose <=> alpha-D-Glucose 6-phosphate. ATP + alpha-D-Glucose <=> ADP + alpha-D-Glucose 6-phosphate (R01786, EC 2.7.1.2). Catalysed by glucokinase: RIU96_10275.
alpha-D-Glucose <=> alpha-D-Glucose 6-phosphate. Polyphosphate + alpha-D-Glucose <=> Polyphosphate + alpha-D-Glucose 6-phosphate (R02189, EC 2.7.1.63). Catalysed by polyphosphate glucokinase: RIU96_09130.
5-Phosphoribosylamine <=> 5'-Phosphoribosylglycinamide. ATP + 5-Phosphoribosylamine + Glycine <=> ADP + Orthophosphate + 5'-Phosphoribosylglycinamide (R04144, EC 6.3.4.13). Catalysed by phosphoribosylamine---glycine ligase: purD (RIU96_00220).
5'-Phosphoribosylglycinamide <=> 5'-Phosphoribosyl-N-formylglycinamide. 10-Formyltetrahydrofolate + 5'-Phosphoribosylglycinamide <=> Tetrahydrofolate + 5'-Phosphoribosyl-N-formylglycinamide (R04325, EC 2.1.2.2). Catalysed by phosphoribosylglycinamide formyltransferase 1: purN (RIU96_05850).
5'-Phosphoribosyl-N-formylglycinamide <=> 2-(Formamido)-N1-(5'-phosphoribosyl)acetamidine. ATP + 5'-Phosphoribosyl-N-formylglycinamide + L-Glutamine + H2O <=> ADP + Orthophosphate + 2-(Formamido)-N1-(5'-phosphoribosyl)acetamidine + L-Glutamate (R04463, EC 6.3.5.3). Catalysed by phosphoribosylformylglycinamidine synthase subunit PurS: purS (RIU96_00180); phosphoribosylformylglycinamidine synthase subunit PurQ / glutaminase: purQ; phosphoribosylformylglycinamidine synthase subunit PurL: purL (RIU96_00170).
2-(Formamido)-N1-(5'-phosphoribosyl)acetamidine <=> Aminoimidazole ribotide. ATP + 2-(Formamido)-N1-(5'-phosphoribosyl)acetamidine <=> ADP + Orthophosphate + Aminoimidazole ribotide (R04208, EC 6.3.3.1). Catalysed by phosphoribosylformylglycinamidine cyclo-ligase: purM (RIU96_00150).
5-Carboxyamino-1-(5-phospho-D-ribosyl)imidazole <=> 1-(5-Phospho-D-ribosyl)-5-amino-4-imidazolecarboxylate (R07405, EC 5.4.99.18). Catalysed by 5-(carboxyamino)imidazole ribonucleotide mutase: purE (RIU96_04950).
1-(5'-Phosphoribosyl)-5-amino-4-(N-succinocarboxamide)-imidazole <=> 1-(5'-Phosphoribosyl)-5-amino-4-imidazolecarboxamide. 1-(5'-Phosphoribosyl)-5-amino-4-(N-succinocarboxamide)-imidazole <=> Fumarate + 1-(5'-Phosphoribosyl)-5-amino-4-imidazolecarboxamide (R04559, EC 4.3.2.2). Catalysed by adenylosuccinate lyase: purB (RIU96_00210).
1-(5'-Phosphoribosyl)-5-amino-4-imidazolecarboxamide <=> 1-(5'-Phosphoribosyl)-5-formamido-4-imidazolecarboxamide. 10-Formyltetrahydrofolate + 1-(5'-Phosphoribosyl)-5-amino-4-imidazolecarboxamide <=> Tetrahydrofolate + 1-(5'-Phosphoribosyl)-5-formamido-4-imidazolecarboxamide (R04560, EC 2.1.2.3). Catalysed by phosphoribosylaminoimidazolecarboxamide formyltransferase / IMP cyclohydrolase: purH.
Links Sinigrin and Sinigrin-6-phosphate. Sinigrin + Protein N(pi)-phospho-L-histidine <=> Sinigrin-6-phosphate + Protein histidine (R13791, EC 2.7.1.-). Catalysed by beta-glucoside PTS system EIICBA component: RIU96_00395.
alpha,alpha'-Trehalose 6-phosphate <=> alpha,alpha-Trehalose. alpha,alpha'-Trehalose 6-phosphate + H2O <=> alpha,alpha-Trehalose + Orthophosphate (R02778, EC 3.1.3.12). Catalysed by trehalose 6-phosphate phosphatase: otsB (RIU96_00280).
Links UDP-glucose and UDP-6-sulfoquinovose. UDP-glucose + Sulfite <=> UDP-6-sulfoquinovose + H2O (R05775, EC 3.13.1.1). Catalysed by UDP-sulfoquinovose synthase: RIU96_06095.
Enzyme N6-(dihydrolipoyl)lysine + NAD+ <=> Enzyme N6-(lipoyl)lysine + NADH + H+ (R07618, EC 1.8.1.4). Catalysed by dihydrolipoyl dehydrogenase: lpdA.

## Other genes on the map
pks13 (RIU96_01240): polyketide synthase 13 [K12437]

## Modules complete in this genome
Valine/isoleucine biosynthesis, pyruvate => valine / 2-oxobutanoate => isoleucine (M00019)
Cysteine biosynthesis, serine => cysteine (M00021)
Tryptophan biosynthesis, chorismate => tryptophan (M00023)
Histidine biosynthesis, PRPP => histidine (M00026)
Glyoxylate cycle (M00012)
Pantothenate biosynthesis, valine/L-aspartate => pantothenate (M00119)
C5 isoprenoid biosynthesis, non-mevalonate pathway (M00096)
Leucine biosynthesis, 2-oxoisovalerate => 2-oxoisocaproate (M00432)
dTDP-L-Rha biosynthesis, Glc-1P => dTDP-L-Rha (M00793)
